SRR22360816_bin.25 (ParkinsonLab/Chicken_microbiome): ppGpp biosynthesis
Organism: an organism or community that the file does not name
3 reactions and 1 gene.

- ATP + GTP → 2 H+ + AMP + Guanosine 5'-triphosphate,3'-diphosphate in the cytosol. ATP:GTP 3'-diphosphotransferase (EC 2.7.6.5), encoded by k141_90470_4198_2429. KEGG R00429; MetaNetX MNXR100457.
- ATP + GDP → 2 H+ + AMP + Guanosine 3',5'-bis(diphosphate) in the cytosol. GDP diphosphokinase (EC 2.7.6.5), encoded by k141_90470_4198_2429. MetaNetX MNXR100088.
- H2O + Guanosine 3',5'-bis(diphosphate) → PPi + GDP in the cytosol. guanosine-3',5'-bis(diphosphate) 3'-diphosphohydrolase (EC 3.1.7.2), encoded by k141_90470_4198_2429. KEGG R00336; MetaNetX MNXR103109.